One subsystem of Staphylococcus_aureus_subsp._aureus_MSSA476_SEED_model (yw595/SEED), a genome-scale metabolic model of Staphylococcus aureus subsp. aureus MSSA476: 19 reactions and 14 genes.

1. 5-methyltetrahydrofolate:NAD+ oxidoreductase, EC 1.5.1.20
   NAD + 5-Methyltetrahydrofolate ⇌ NADH + H+ + 5-10-Methylenetetrahydrofolate  (cytosol)
   Genes: peg.325

2. 5-methyltetrahydrofolate:NADP+ oxidoreductase, EC 1.5.1.20
   NADP + 5-Methyltetrahydrofolate ⇌ NADPH + H+ + 5-10-Methylenetetrahydrofolate  (cytosol)
   Genes: peg.325

3. L-Homoserine:NADP+ oxidoreductase, EC 1.1.1.3
   NADP + L-Homoserine ⇌ NADPH + H+ + L-Aspartate4-semialdehyde  (cytosol)
   Genes: peg.1260

4. serine O-acetyltransferase, EC 2.3.1.30
   Acetyl-CoA + L-Serine → CoA + O-Acetyl-L-serine  (cytosol)
   Genes: peg.481

5. O3-Acetyl-L-serine acetate-lyase (adding hydrogen sulfide), EC 2.5.1.65
   H2S + O-Acetyl-L-serine → Acetate + H+ + L-Cysteine  (cytosol)
   Genes: peg.465

6. O-Acetyl-L-homoserine succinate-lyase (adding cysteine), EC 2.5.1.49
   L-Cysteine + O-Acetyl-L-homoserine ⇌ Acetate + Cystathionine  (cytosol)
   Genes: peg.327

7. cysteine synthase (Thiosulfate), EC 4.2.99.8
   H2S2O3 + O-Acetyl-L-serine + trdrd ⇌ Acetate + Sulfite + L-Cysteine + trdox  (cytosol)
   Genes: peg.465

8. L-Cysteine L-homocysteine-lyase (deaminating), EC 4.4.1.1
   H2O + L-Cysteine → NH3 + Pyruvate + H2S  (cytosol)
   Genes: peg.326

9. O-Succinyl-L-homoserine succinate-lyase (adding cysteine), EC 4.2.99.9
   Succinate + Cystathionine ⇌ L-Cysteine + O-Succinyl-L-homoserine  (cytosol)
   Genes: peg.327

10. O-Succinyl-L-homoserine succinate-lyase (adding cysteine), EC 2.5.1.48
   H2O + O-Succinyl-L-homoserine → NH3 + Succinate + H+ + 2-Oxobutyrate  (cytosol)
   Genes: peg.327

11. L-Cystathionine Lysteine-lyase (deaminating), EC 4.4.1.1
   H2O + Cystathionine → NH3 + L-Cysteine + 2-Oxobutyrate  (cytosol)
   Genes: peg.412

12. Cystathionine L-homocysteine-lyase (deaminating), EC 4.4.1.8
   H2O + Cystathionine → NH3 + Pyruvate + Homocysteine  (cytosol)
   Genes: peg.326

13. 5-Methyltetrahydropteroyltri-L-glutamate:L-homocysteine, EC 2.1.1.14
   Homocysteine + 5-Methyltetrahydropteroyltri-L-glutamate ⇌ L-Methionine + Tetrahydropteroyltri-L-glutamate  (cytosol)
   Genes: peg.324

14. ATP:L-methione S-adenosyltransferase, EC 2.5.1.6
   H2O + ATP + L-Methionine → Phosphate + PPi + S-Adenosyl-L-methionine  (cytosol)
   Genes: peg.1697

15. S-(5-deoxy-D-ribos-5-yl)-L-homocysteine homocysteine-lyase, EC 4.4.1.21
   S-Ribosylhomocysteine ⇌ Homocysteine + 4-5-dihydroxy-2-3-pentanedione  (cytosol)
   Genes: peg.2014

16. L-Serine hydro-lyase (adding homocysteine), EC 4.2.1.22
   L-Serine + Homocysteine ⇌ H2O + Cystathionine  (cytosol)
   Genes: peg.411

17. ATP:L-homoserine O-phosphotransferase, EC 2.7.1.39
   ATP + L-Homoserine ⇌ ADP + O-Phospho-L-homoserine  (cytosol)
   Genes: peg.1262

18. S-Adenosyl-L-homocysteine homocysteinylribohydrolase, EC 3.2.2.9
   H2O + S-Adenosyl-homocysteine ⇌ Adenine + S-Ribosylhomocysteine  (cytosol)
   Genes: peg.1521

19. Acetyl-CoA:L-homoserine O-acetyltransferase, EC 2.3.1.31
   Acetyl-CoA + L-Homoserine → CoA + O-Acetyl-L-homoserine  (cytosol)
   Genes: peg.12

Subsystem: Methionine Biosynthesis